One subsystem of S. cerevisiae genome-scale model (GargoyleLizy/HPC_Python_parallel_subp), a genome-scale metabolic model of an organism or community that the file does not name: 23 reactions.

1. Serine hydroxymethyltransferase, mitochondrial, EC 2.1.2.1
   L-serine + tetrahydrofolate ⇌ 5,10-methylenetetrahydrofolate + glycine  (m)

2. Aminomethyltransferase, mitochondrial, EC 2.1.2.10
   glycine [m] + NAD(+) [m] + tetrahydrofolate [m] → 5,10-methylenetetrahydrofolate [m] + CO2 [c] + NADH [m] + NH3 [c]

3. Glycine dehydrogenase [decarboxylating], mitochondrial, EC 1.4.4.2
   glycine + lipoamide ⇌ CO2 + S-aminomethyldihydrolipoylprotein  (m)

4. Alanine--glyoxylate aminotransferase 1, EC 2.6.1.44
   glyoxylate + L-alanine ⇌ glycine + pyruvate  (c)

5. Serine hydroxymethyltransferase, cytosolic, EC 2.1.2.1
   L-serine + tetrahydrofolate ⇌ 5,10-methylenetetrahydrofolate + glycine  (c)

6. Aminomethyltransferase, mitochondrial, EC 2.1.2.10
   glycine + NAD(+) + tetrahydrofolate → 5,10-methylenetetrahydrofolate + CO2 + NADH + NH3  (c)

7. Aspartokinase, EC 2.7.2.4
   ATP + L-aspartate → 4-phospho-L-aspartate + ADP  (c)

8. Aspartate-semialdehyde dehydrogenase, EC 1.2.1.11
   4-phospho-L-aspartate + NADPH → L-aspartate 4-semialdehyde + NADP(+) + phosphate  (c)

9. Homoserine dehydrogenase, EC 1.1.1.3
   L-aspartate 4-semialdehyde + NADH → L-homoserine + NAD(+)  (c)

10. Homoserine kinase, EC 2.7.1.39
   ATP + L-homoserine → ADP + O-phospho-L-homoserine  (c)

11. Threonine synthase, EC 4.2.3.1
   O-phospho-L-homoserine → L-threonine + phosphate  (c)

12. Low specificity L-threonine aldolase, EC 4.1.2.5
   L-threonine → acetaldehyde + glycine  (c)

13. L-threonine dehydratase, EC 4.3.1.19
   L-threonine → 2-oxobutanoate + NH3  (c)

14. Threonine dehydrogenase, EC 1.1.1.103
   L-threonine + NAD(+) → acetate + glycine + NADH  (c)

15. D-3-phosphoglycerate dehydrogenase 1, EC 1.1.1.95
   3-phospho-D-glycerate + NAD(+) → 3-phosphonooxypyruvate + NADH  (c)

16. Phosphoserine aminotransferase, EC 2.6.1.52
   3-phosphonooxypyruvate + L-glutamate → 2-oxoglutarate + O-phosphoserine  (c)

17. Phosphoserine phosphatase, EC 3.1.3.3
   O-phosphoserine → L-serine + phosphate  (c)

18. Cystathionine beta-synthase, EC 4.2.1.22
   homocysteine + L-serine → L-cystathionine  (c)

19. L-serine dehydratase, EC 4.3.1.17
   L-serine → NH3 + pyruvate  (c)

20. L-serine dehydratase, EC 4.3.1.17
   L-serine → NH3 + pyruvate  (c)

21. D-3-phosphoglycerate dehydrogenase 2, EC 1.1.1.95
   3-phospho-D-glycerate + NAD(+) → 3-phosphonooxypyruvate + NADH  (c)

22. Homoserine dehydrogenase, EC 1.1.1.3
   L-aspartate 4-semialdehyde + NADPH → L-homoserine + NADP(+)  (c)

23. Threonine dehydratase, mitochondrial, EC 4.3.1.19
   L-threonine → 2-oxobutanoate + NH3  (m)

Subsystem: Glycine, serine, and threonine metabolism